2702.174 (emmamglass/bacterialvaginosis_interactions): One carbon pool by folate
Organism: Gardnerella vaginalis
14 reactions and 9 genes.
The model file names no subsystems; reactions are grouped by the subsystem or pathway that their identifiers have in BiGG, VMH, KEGG or MetaCyc, so a group may be only a fragment of its pathway.
The model names genes by KEGG entries, such as lpil:LIP_0154. These are probably homologs, not this organism's own genes.

1. 5-Formyltetrahydrofolate Cyclo-Ligase (rxn32228_c), EC 6.3.3.2
   5-Formyltetrahydrofolate + ATP → ADP + Phosphate + 5-10-Methenyltetrahydrofolate  (cytosol)
   Genes: lpil:LIP_0154

2. N2-Formyl-N1-(5-phospho-D-ribosyl)glycinamide formyltransferase (rxn35343_c), EC 2.1.2.2
   N-Formyl-GAR + 2 H+ + Tetrahydrofolate ⇌ 5-10-Methenyltetrahydrofolate + GAR + H2O  (cytosol)
   Genes: gva:HMPREF0424_1029

3. Methenyltetrahydrofolate Cyclohydrolase (rxn35246_c), EC 3.5.4.9
   H+ + 10-Formyltetrahydrofolate ⇌ H2O + 5-10-Methenyltetrahydrofolate  (cytosol)
   Genes: gva:HMPREF0424_0600

4. Methylenetetrahydrofolate Dehydrogenase (Nadp+) (rxn32777_c), EC 1.5.1.5
   NADPH + 5-10-Methenyltetrahydrofolate ⇌ 5-10-Methylenetetrahydrofolate + NADP  (cytosol)
   Genes: gva:HMPREF0424_0600

5. 5-Methyltetrahydrofolate:Nad+ Oxidoreductase (rxn35346_c), EC 1.5.1.20
   NADH + H+ + 5-10-Methylenetetrahydrofolate ⇌ NAD + 5-Methyltetrahydrofolate  (cytosol)
   Genes: gva:HMPREF0424_0933

6. 5,10-methylenetetrahydrofolate reductase (FADH)-(NADP) (rxn31870_c), EC 1.5.1.20
   NADPH + H+ + 5-10-Methylenetetrahydrofolate ⇌ NADP + 5-Methyltetrahydrofolate  (cytosol)
   Genes: gva:HMPREF0424_0933

7. 10-Formyltetrahydrofolate:L-methionyl-tRNA N-formyltransferase (rxn30128_c), EC 2.1.2.9
   L-Methionyl-tRNA + 10-Formyltetrahydrofolate ⇌ N-Formylmethionyl-tRNA + H+ + Tetrahydrofolate  (cytosol)
   Genes: tmr:Tmar_0918 or gva:HMPREF0424_0899 or thep:DYI95_004580

8. Formate--Tetrahydrofolate Ligase (rxn31923_c), EC 6.3.4.3
   Formate + ATP + Tetrahydrofolate ⇌ ADP + Phosphate + 10-Formyltetrahydrofolate  (cytosol)
   Genes: gva:HMPREF0424_1261

9. 5,6,7,8-Tetrahydrofolate:Nadp+ Oxidoreductase (rxn12649_c), EC 1.5.1.3
   Folate + 2 NADPH + 2 H+ ⇌ 2 NADP + Tetrahydrofolate  (cytosol)
   Genes: gva:HMPREF0424_0405

10. 5,6,7,8-tetrahydrofolate:NADP+ oxidoreductase (rxn30104_c), EC 1.5.1.3
   NADP + Tetrahydrofolate ⇌ NADPH + H+ + Dihydrofolate  (cytosol)
   Genes: gva:HMPREF0424_0405

11. Dihydrofolate:NAD+ oxidoreductase (rxn01601_c), EC 1.5.1.3
   NAD + Dihydrofolate ⇌ NADH + H+ + Folate  (cytosol)
   Genes: gva:HMPREF0424_0405

12. 5,6,7,8-Tetrahydrofolate:NAD+ oxidoreductase (rxn14120_c), EC 1.5.1.3
   2 NAD + Tetrahydrofolate ⇌ 2 NADH + 2 H+ + Folate  (cytosol)
   Genes: gva:HMPREF0424_0405

13. Dihydrofolate:NADP+ oxidoreductase (rxn01602_c), EC 1.5.1.3
   NADP + Dihydrofolate ⇌ NADPH + H+ + Folate  (cytosol)
   Genes: gva:HMPREF0424_0405

14. 5,6,7,8-Tetrahydrofolate:NAD+ oxidoreductase (rxn32434_c), EC 1.5.1.3
   NADH + H+ + Dihydrofolate ⇌ NAD + Tetrahydrofolate  (cytosol)
   Genes: gva:HMPREF0424_0405

Genes: gva:HMPREF0424_1029, tmr:Tmar_0918, gva:HMPREF0424_0899, thep:DYI95_004580, gva:HMPREF0424_1261, gva:HMPREF0424_0600, gva:HMPREF0424_0405, gva:HMPREF0424_0933, lpil:LIP_0154